One subsystem of AGORA2 Bacillus cereus VD200, a genome-scale metabolic model of Bacillus cereus VD200, version 2.01: 5 reactions and 4 genes.

- Apigenin 7-O-beta-D-glucoside + UDP-apiose ⇌ Apigenin 7-O-[beta-D-apiosyl-(1->2)-beta-D-glucoside] + H+ + UDP in the cytosol. UDP-apiose:apigenin 7-O-beta-D-glucoside 2-O-beta-D-apiofuranosyltransferase, encoded by IKG_RS22265.
- 2 H2O + Kestose (2 fru, 1 glc inulin-type fructo-oligosaccharide) → 2 D-Fructose + D-glucose in the extracellular space. Beta-2-1 fructan degradation, extracellular (EC 3.2.1.65), no gene assigned.
- 4 H2O + Kestopentaose (4 fru, 1 glc inulin-type fructo-oligosaccharide) → 4 D-Fructose + D-glucose in the extracellular space. Beta-2-1 fructan degradation, extracellular (EC 3.2.1.65), no gene assigned.
- 3 H2O + Kestotetraose (3 fru, 1 glc inulin-type fructo-oligosaccharide) → 3 D-Fructose + D-glucose in the extracellular space. Beta-2-1 fructan degradation, extracellular (EC 3.2.1.65), no gene assigned.
- H2O + Sucrose → D-Fructose + D-glucose in the cytosol. sucrose hydrolyzing enzyme (EC 3.2.1.26), encoded by IKG_RS20060 or WP_001044710.1 or WP_002183910.1.

Genes: IKG_RS22265, IKG_RS20060, WP_001044710.1, WP_002183910.1

Subsystem: Plant polysaccharide degradation